Drug metabolism - cytochrome P450 in Limosilactobacillus fermentum
Subsystem of Lactobacillus fermentum 28-3-CHN (Tjmoutinho/Lactobacillus), a genome-scale metabolic model of Limosilactobacillus fermentum. It holds 3 reactions and 6 genes.
The model file names no subsystems; reactions are grouped by the subsystem or pathway that their identifiers have in BiGG, VMH, KEGG or MetaCyc, so a group may be only a fragment of its pathway.

1. 4-hydroxy-5-phenyltetrahydro-1,3-oxazin-2-one:NAD+ oxidoreductase (rxn11838_c), EC 1.1.1.1
   NAD + 4-Hydroxy-5-phenyltetrahydro-1,3-oxazin-2-one <-> NADH + H+ + 5-Phenyl-1,3-oxazinane-2,4-dione  (cytosol)
   Genes: 575599_._3_._peg_._1244 or 575599_._3_._peg_._1711 or 575599_._3_._peg_._295 or 575599_._3_._peg_._296 or 575599_._3_._peg_._738 or 575599_._3_._peg_._785

2. alcophosphamide:NAD+ oxidoreductase (rxn11809_c), EC 1.1.1.1
   NADH + H+ + Aldophosphamide <-> NAD + Alcophosphamide  (cytosol)
   Genes: 575599_._3_._peg_._1244 or 575599_._3_._peg_._1711 or 575599_._3_._peg_._295 or 575599_._3_._peg_._296 or 575599_._3_._peg_._738 or 575599_._3_._peg_._785

3. 2-phenyl-1,3-propanediol monocarbamate:NAD+ oxidoreductase (rxn11834_c), EC 1.1.1.1
   NAD + 2-Phenyl-1,3-propanediol monocarbamate <-> NADH + H+ + 3-Carbamoyl-2-phenylpropionaldehyde  (cytosol)
   Genes: 575599_._3_._peg_._1244 or 575599_._3_._peg_._1711 or 575599_._3_._peg_._295 or 575599_._3_._peg_._296 or 575599_._3_._peg_._738 or 575599_._3_._peg_._785

Genes: 575599_._3_._peg_._1244, 575599_._3_._peg_._1711, 575599_._3_._peg_._295, 575599_._3_._peg_._296, 575599_._3_._peg_._738, 575599_._3_._peg_._785